Pathway: Metabolic pathways - Escherichia coli P12b (part 10 of 10)
KEGG pathway elp01100
Organism: Escherichia coli P12b (Prokaryotes > Bacteria > Enterobacteria > Escherichia)
Projected from a reference pathway through KEGG orthologs, so not all of it need apply to this organism.

Further reactions:
Deoxyuridine <=> dUMP. dUMP + H2O <=> Deoxyuridine + Orthophosphate (R02102, EC 3.1.3.5, 3.1.3.89, 3.1.3.-). Catalysed by 5'-nucleotidase: nagD; 5'/3'-nucleotidase: surE; 5'-deoxynucleotidase: yfbR; pyrimidine 5'-nucleotidase: yjjG; 5'-nucleotidase / UDP-sugar diphosphatase: ushA.
Deoxyuridine <=> Uracil. Deoxyuridine + Orthophosphate <=> Uracil + 2-Deoxy-D-ribose 1-phosphate (R02484, EC 2.4.2.3, 2.4.2.4, 2.4.2.1). Catalysed by uridine phosphorylase: P12B_c3955; thymidine phosphorylase: deoA; purine-nucleoside phosphorylase: xapA; purine-nucleoside phosphorylase: deoD.
(R)-Lactaldehyde <=> Methylglyoxal. (R)-Lactaldehyde + NAD+ <=> Methylglyoxal + NADH + H+ (R02527, EC 1.1.1.79). Catalysed by glyoxylate/hydroxypyruvate reductase: ycdW.
(R)-S-Lactoylglutathione <=> Methylglyoxal. (R)-S-Lactoylglutathione <=> Glutathione + Methylglyoxal (R02530, EC 4.4.1.5). Catalysed by lactoylglutathione lyase: gloA (P12B_c1430).
N-Trimethyl-2-aminoethylphosphonate <=> CMP-N-trimethyl-2-aminoethylphosphonate. CTP + N-Trimethyl-2-aminoethylphosphonate <=> Diphosphate + CMP-N-trimethyl-2-aminoethylphosphonate (R02590, EC 2.7.7.15). Catalysed by choline-phosphate cytidylyltransferase: tagD.
Mannitol <=> D-Mannitol 1-phosphate. Protein N(pi)-phospho-L-histidine + Mannitol <=> Protein histidine + D-Mannitol 1-phosphate (R02704, EC 2.7.1.197). Catalysed by mannitol PTS system EIIA component: cmtB (P12B_c3026); mannitol PTS system EIICBA or EIICB component: cmtA (P12B_c3025), mtlA (P12B_c3728).
beta-D-Fructose 6-phosphate <=> alpha-D-Glucose 6-phosphate. alpha-D-Glucose 6-phosphate <=> beta-D-Fructose 6-phosphate (R02740, EC 5.3.1.9). Catalysed by glucose-6-phosphate isomerase: P12B_c4131.
2-Deoxy-D-ribose 1-phosphate <=> 2-Deoxy-D-ribose 5-phosphate (R02749, EC 5.4.2.7). Catalysed by phosphopentomutase: yhfW, deoB.
2-Deoxy-D-ribose 5-phosphate <=> D-Glyceraldehyde 3-phosphate. 2-Deoxy-D-ribose 5-phosphate <=> D-Glyceraldehyde 3-phosphate + Acetaldehyde (R01066, EC 4.1.2.4). Catalysed by deoxyribose-phosphate aldolase: deoC (P12B_c4456).
2-Deoxy-D-ribose 5-phosphate <=> Deoxyribose. 2-Deoxy-D-ribose 5-phosphate + ADP <=> Deoxyribose + ATP (R02750, EC 2.7.1.15). Catalysed by ribokinase: rbsK.
3-Oxoacyl-[acyl-carrier protein] <=> (3R)-3-Hydroxyacyl-[acyl-carrier protein]. (3R)-3-Hydroxyacyl-[acyl-carrier protein] + NADP+ <=> 3-Oxoacyl-[acyl-carrier protein] + NADPH + H+ (R02767, EC 1.1.1.100). Catalysed by 3-oxoacyl-[acyl-carrier protein] reductase: fabG, P12B_c4310.
(3R)-3-Hydroxyacyl-[acyl-carrier protein] <=> trans-2,3-Dehydroacyl-[acyl-carrier protein]. (3R)-3-Hydroxyacyl-[acyl-carrier protein] <=> trans-2,3-Dehydroacyl-[acyl-carrier protein] + H2O (R10208, EC 4.2.1.59). Catalysed by 3-hydroxyacyl-[acyl-carrier protein] dehydratase / trans-2-decenoyl-[acyl-carrier protein] isomerase: fabA; 3-hydroxyacyl-[acyl-carrier-protein] dehydratase: fabZ.
UDP-N-acetylmuramoyl-L-alanine <=> UDP-N-acetylmuramoyl-L-alanyl-D-glutamate. ATP + UDP-N-acetylmuramoyl-L-alanine + D-Glutamate <=> ADP + Orthophosphate + UDP-N-acetylmuramoyl-L-alanyl-D-glutamate (R02783, EC 6.3.2.9). Catalysed by UDP-N-acetylmuramoylalanine--D-glutamate ligase: murD (P12B_c0080).
UDP-N-acetylmuramoyl-L-alanyl-gamma-D-glutamyl-L-lysine <=> UDPMurNAc(oyl-L-Ala-D-gamma-Glu-L-Lys-D-Ala-D-Ala). ATP + UDP-N-acetylmuramoyl-L-alanyl-gamma-D-glutamyl-L-lysine + D-Alanyl-D-alanine <=> ADP + Orthophosphate + UDPMurNAc(oyl-L-Ala-D-gamma-Glu-L-Lys-D-Ala-D-Ala) (R04573, EC 6.3.2.10). Catalysed by UDP-N-acetylmuramoyl-tripeptide--D-alanyl-D-alanine ligase: murF.
UDPMurNAc(oyl-L-Ala-D-gamma-Glu-L-Lys-D-Ala-D-Ala) <=> MurAc(oyl-L-Ala-D-gamma-Glu-L-Lys-D-Ala-D-Ala)-diphospho-undecaprenol. UDPMurNAc(oyl-L-Ala-D-gamma-Glu-L-Lys-D-Ala-D-Ala) + di-trans,poly-cis-Undecaprenyl phosphate <=> UMP + MurAc(oyl-L-Ala-D-gamma-Glu-L-Lys-D-Ala-D-Ala)-diphospho-undecaprenol (R05629, EC 2.7.8.13). Catalysed by phospho-N-acetylmuramoyl-pentapeptide-transferase: mraY.
MurAc(oyl-L-Ala-D-gamma-Glu-L-Lys-D-Ala-D-Ala)-diphospho-undecaprenol <=> Undecaprenyl-diphospho-N-acetylmuramoyl-(N-acetylglucosamine)-L-alanyl-gamma-D-glutamyl-L-lysyl-D-alanyl-D-alanine. MurAc(oyl-L-Ala-D-gamma-Glu-L-Lys-D-Ala-D-Ala)-diphospho-undecaprenol + UDP-N-acetyl-alpha-D-glucosamine <=> Undecaprenyl-diphospho-N-acetylmuramoyl-(N-acetylglucosamine)-L-alanyl-gamma-D-glutamyl-L-lysyl-D-alanyl-D-alanine + UDP (R05662, EC 2.4.1.227). Catalysed by UDP-N-acetylglucosamine--N-acetylmuramyl-(pentapeptide) pyrophosphoryl-undecaprenol N-acetylglucosamine transferase: murG.
XTP <=> Xanthosine 5'-phosphate. XTP + H2O <=> Xanthosine 5'-phosphate + Diphosphate (R02720, EC 3.6.1.66). Catalysed by XTP/dITP diphosphohydrolase: yggV.
Pantetheine <=> Pantetheine 4'-phosphate. ATP + Pantetheine <=> ADP + Pantetheine 4'-phosphate (R02971, EC 2.7.1.33). Catalysed by type I pantothenate kinase: coaA.
UDP-N-acetylmuramoyl-L-alanine <=> UDP-N-acetylmuramate. ATP + UDP-N-acetylmuramate + L-Alanine <=> ADP + Orthophosphate + UDP-N-acetylmuramoyl-L-alanine (R03193, EC 6.3.2.8). Catalysed by UDP-N-acetylmuramate--alanine ligase: murC (P12B_c0083).
O-Acetyl-L-homoserine <=> L-Cystathionine. O-Acetyl-L-homoserine + L-Cysteine <=> L-Cystathionine + Acetate (R03217, EC 2.5.1.48). Catalysed by cystathionine gamma-synthase: metB.
Pseudouridine <=> Pseudouridine 5'-phosphate. ATP + Pseudouridine <=> ADP + Pseudouridine 5'-phosphate (R03315, EC 2.7.1.83). Catalysed by pseudouridine kinase: P12B_c2260.
(R)-3-(4-Hydroxyphenyl)lactate <=> 3-(4-Hydroxyphenyl)pyruvate. (R)-3-(4-Hydroxyphenyl)lactate + NAD+ <=> 3-(4-Hydroxyphenyl)pyruvate + NADH + H+ (R03337, EC 1.1.1.237). Catalysed by hydroxycarboxylate dehydrogenase B: ybiC.
(R)-3-(4-Hydroxyphenyl)lactate <=> 3-(4-Hydroxyphenyl)pyruvate. (R)-3-(4-Hydroxyphenyl)lactate + NADP+ <=> 3-(4-Hydroxyphenyl)pyruvate + NADPH + H+ (R03339, EC 1.1.1.237). Catalysed by hydroxycarboxylate dehydrogenase B: ybiC.
3-(2,3-Dihydroxyphenyl)propanoate <=> 2-Hydroxy-6-oxonona-2,4-diene-1,9-dioate. 3-(2,3-Dihydroxyphenyl)propanoate + Oxygen <=> 2-Hydroxy-6-oxonona-2,4-diene-1,9-dioate (R04376, EC 1.13.11.16). Catalysed by 2,3-dihydroxyphenylpropionate 1,2-dioxygenase: mhpB.
2',3'-Cyclic AMP <=> 3'-AMP. 2',3'-Cyclic AMP + H2O <=> 3'-AMP (R03537, EC 3.1.4.16). Catalysed by 2',3'-cyclic-nucleotide 2'-phosphodiesterase / 3'-nucleotidase: cpdB (P12B_c4320).
3'-AMP <=> Adenosine. 3'-AMP + H2O <=> Adenosine + Orthophosphate (R01562, EC 3.1.3.6). Catalysed by 2',3'-cyclic-nucleotide 2'-phosphodiesterase / 3'-nucleotidase: cpdB; 5'/3'-nucleotidase: surE.
2',3'-Cyclic UMP <=> 3'-UMP. 2',3'-Cyclic UMP + H2O <=> 3'-UMP (R03538, EC 3.1.4.16). Catalysed by 2',3'-cyclic-nucleotide 2'-phosphodiesterase / 3'-nucleotidase: cpdB.
3'-UMP <=> Uridine. 3'-UMP + H2O <=> Uridine + Orthophosphate (R01877, EC 3.1.3.6). Catalysed by 2',3'-cyclic-nucleotide 2'-phosphodiesterase / 3'-nucleotidase: cpdB; 5'/3'-nucleotidase: surE.
Cyanate <=> Carbamate. Cyanate + H+ + HCO3- <=> CO2 + Carbamate (R03546, EC 4.2.1.104). Catalysed by cyanate lyase: cynS (P12B_c0358).
Carbamate <=> Carbamoyl phosphate. ATP + Carbamate <=> ADP + Carbamoyl phosphate (R01395, EC 2.7.2.2, 6.3.5.5). Catalysed by carbamate kinase: yahI, arcC; carbamoyl-phosphate synthase large subunit: carB; carbamoyl-phosphate synthase small subunit: carA.
D-Allose 6-phosphate <=> D-Allulose 6-phosphate (R09030, EC 5.3.1.6). Catalysed by ribose 5-phosphate isomerase B: rpiB.
L-Selenocysteine <=> L-Alanine + Hydrogen selenide. L-Selenocysteine + Reduced acceptor <=> Hydrogen selenide + L-Alanine + Acceptor (R03599, EC 4.4.1.16). Catalysed by cysteine desulfurase / selenocysteine lyase: sufS (P12B_c1402).
Hydrogen selenide <=> Selenophosphoric acid. ATP + Hydrogen selenide + H2O <=> AMP + Selenophosphoric acid + Orthophosphate (R03595, EC 2.7.9.3). Catalysed by selenide, water dikinase: selD (P12B_c1317).
Selenophosphoric acid <=> L-Selenocysteinyl-tRNA(Sec). L-Seryl-tRNA(Sec) + Selenophosphoric acid <=> L-Selenocysteinyl-tRNA(Sec) + Orthophosphate (R08219, EC 2.9.1.1). Catalysed by L-seryl-tRNA(Ser) seleniumtransferase: selA (P12B_c3720).
Linoleate <=> Phosphatidylcholine. Phosphatidylcholine + H2O <=> 1-Acyl-sn-glycero-3-phosphocholine + Linoleate (R07064, EC 3.1.1.4). Catalysed by phospholipase A1/A2: pldA.
Glutaminyl-tRNA <=> L-Glutamine. ATP + L-Glutamine + tRNA(Gln) <=> AMP + Diphosphate + Glutaminyl-tRNA (R03652, EC 6.1.1.18). Catalysed by glutaminyl-tRNA synthetase: glnS (P12B_c0651).
Aminoacetone <=> Methylglyoxal. Aminoacetone + H2O + Oxygen <=> Methylglyoxal + Ammonia + Hydrogen peroxide (R02529, EC 1.4.3.21). Catalysed by primary-amine oxidase: tynA.
Phylloquinone <=> Phylloquinol. Phylloquinone + NADH + H+ <=> Phylloquinol + NAD+ (R03816, EC 1.6.5.2). Catalysed by NAD(P)H dehydrogenase (quinone): wrbA; NAD(P)H dehydrogenase (quinone): ytfG.
2',3'-Cyclic CMP <=> 3'-CMP. 2',3'-Cyclic CMP + H2O <=> 3'-CMP (R03929, EC 3.1.4.16). Catalysed by 2',3'-cyclic-nucleotide 2'-phosphodiesterase / 3'-nucleotidase: cpdB.
3'-CMP <=> Cytidine. 3'-CMP + H2O <=> Cytidine + Orthophosphate (R02370, EC 3.1.3.6). Catalysed by 2',3'-cyclic-nucleotide 2'-phosphodiesterase / 3'-nucleotidase: cpdB; 5'/3'-nucleotidase: surE.
3-Hydroxyisovaleryl-CoA <=> 3-Methylcrotonyl-CoA. 3-Hydroxyisovaleryl-CoA <=> 3-Methylcrotonyl-CoA + H2O (R04137, EC 4.2.1.17). Catalysed by enoyl-CoA hydratase: paaF; 3-hydroxyacyl-CoA dehydrogenase / enoyl-CoA hydratase / 3-hydroxybutyryl-CoA epimerase: fadJ; 3-hydroxyacyl-CoA dehydrogenase / enoyl-CoA hydratase / 3-hydroxybutyryl-CoA epimerase / enoyl-CoA isomerase: fadB.
alpha-D-Galactosyl-(1->4)-beta-D-galactosyl-(1->4)-beta-D-glucosyl-(1<->1)-ceramide <=> Lactosylceramide. alpha-D-Galactosyl-(1->4)-beta-D-galactosyl-(1->4)-beta-D-glucosyl-(1<->1)-ceramide + H2O <=> D-Galactose + Lactosylceramide (R03618, EC 3.2.1.22). Catalysed by alpha-galactosidase: melA.
(2S,3S)-3-Hydroxy-2-methylbutanoyl-CoA <=> 2-Methylacetoacetyl-CoA. (2S,3S)-3-Hydroxy-2-methylbutanoyl-CoA + NAD+ <=> 2-Methylacetoacetyl-CoA + NADH + H+ (R04203, EC 1.1.1.35). Catalysed by 3-hydroxyacyl-CoA dehydrogenase / enoyl-CoA hydratase / 3-hydroxybutyryl-CoA epimerase: fadJ; 3-hydroxyacyl-CoA dehydrogenase / enoyl-CoA hydratase / 3-hydroxybutyryl-CoA epimerase / enoyl-CoA isomerase: fadB.
(2S,3S)-3-Hydroxy-2-methylbutanoyl-CoA <=> 2-Methylbut-2-enoyl-CoA. (2S,3S)-3-Hydroxy-2-methylbutanoyl-CoA <=> 2-Methylbut-2-enoyl-CoA + H2O (R04204, EC 4.2.1.17). Catalysed by enoyl-CoA hydratase: paaF; 3-hydroxyacyl-CoA dehydrogenase / enoyl-CoA hydratase / 3-hydroxybutyryl-CoA epimerase: fadJ; 3-hydroxyacyl-CoA dehydrogenase / enoyl-CoA hydratase / 3-hydroxybutyryl-CoA epimerase / enoyl-CoA isomerase: fadB.
3-(3-Hydroxyphenyl)propanoic acid <=> 3-(2,3-Dihydroxyphenyl)propanoate. 3-(3-Hydroxyphenyl)propanoic acid + Oxygen + NADH + H+ <=> 3-(2,3-Dihydroxyphenyl)propanoate + H2O + NAD+ (R06786, EC 1.14.13.127). Catalysed by 3-(3-hydroxy-phenyl)propionate hydroxylase: mhpA.
Phenylpropanoate <=> cis-3-(Carboxy-ethyl)-3,5-cyclo-hexadiene-1,2-diol. Phenylpropanoate + Oxygen + NADH + H+ <=> cis-3-(Carboxy-ethyl)-3,5-cyclo-hexadiene-1,2-diol + NAD+ (R06782, EC 1.14.12.19). Catalysed by 3-phenylpropionate/trans-cinnamate dioxygenase ferredoxin reductase component: hcaD; 3-phenylpropionate/trans-cinnamate dioxygenase subunit alpha: hcaA; 3-phenylpropionate/trans-cinnamate dioxygenase subunit beta: hcaF; 3-phenylpropionate/trans-cinnamate dioxygenase ferredoxin component: hcaC.
cis-3-(Carboxy-ethyl)-3,5-cyclo-hexadiene-1,2-diol <=> 3-(2,3-Dihydroxyphenyl)propanoate. cis-3-(Carboxy-ethyl)-3,5-cyclo-hexadiene-1,2-diol + NAD+ <=> 3-(2,3-Dihydroxyphenyl)propanoate + NADH + H+ (R06784, EC 1.3.1.87). Catalysed by 2,3-dihydroxy-2,3-dihydrophenylpropionate dehydrogenase: hcaB.
L-Selenocysteine <=> L-Selenocystathionine. O-Phosphorylhomoserine + L-Selenocysteine <=> L-Selenocystathionine + Orthophosphate (R04944, EC 2.5.1.48). Catalysed by cystathionine gamma-synthase: metB.
L-Selenocystathionine <=> Selenohomocysteine. L-Selenocystathionine + H2O <=> Selenohomocysteine + Ammonia + Pyruvate (R04941, EC 4.4.1.13). Catalysed by cysteine-S-conjugate beta-lyase: metC; cysteine-S-conjugate beta-lyase: malY.
Selenohomocysteine <=> L-Selenomethionine. Selenohomocysteine + 5-Methyltetrahydropteroyltri-L-glutamate <=> L-Selenomethionine + Tetrahydropteroyltri-L-glutamate (R09365, EC 2.1.1.13, 2.1.1.14). Catalysed by 5-methyltetrahydrofolate--homocysteine methyltransferase: metH; 5-methyltetrahydropteroyltriglutamate--homocysteine methyltransferase: metE.
L-Selenomethionine <=> Selenomethionyl-tRNA(Met). ATP + L-Selenomethionine + tRNA(Met) <=> AMP + Diphosphate + Selenomethionyl-tRNA(Met) (R04773, EC 6.1.1.10). Catalysed by methionyl-tRNA synthetase: metG (P12B_c2213).
L-Selenocysteine <=> L-Selenocystathionine. O-Succinyl-L-homoserine + L-Selenocysteine <=> L-Selenocystathionine + Succinate (R04946, EC 2.5.1.48). Catalysed by cystathionine gamma-synthase: metB.
D-Urobilinogen <=> Bilirubin beta-diglucuronide. Bilirubin beta-diglucuronide + 2 H2O + 3 Reduced acceptor <=> D-Urobilinogen + 2 D-Glucuronate + 3 Acceptor (R04979, EC 3.2.1.31). Catalysed by beta-glucuronidase: uidA.
2',3'-Cyclic GMP <=> Guanosine 3'-phosphate. 2',3'-Cyclic GMP + H2O <=> Guanosine 3'-phosphate (R05135, EC 3.1.4.16). Catalysed by 2',3'-cyclic-nucleotide 2'-phosphodiesterase / 3'-nucleotidase: cpdB.
Guanosine 3'-phosphate <=> Guanosine. Guanosine 3'-phosphate + H2O <=> Guanosine + Orthophosphate (R02148, EC 3.1.3.6). Catalysed by 2',3'-cyclic-nucleotide 2'-phosphodiesterase / 3'-nucleotidase: cpdB; 5'/3'-nucleotidase: surE.
trans-3-Chloroallyl aldehyde <=> trans-3-Chloro-2-propene-1-ol. trans-3-Chloro-2-propene-1-ol + NAD+ <=> trans-3-Chloroallyl aldehyde + NADH + H+ (R05233, EC 1.1.1.1). Catalysed by S-(hydroxymethyl)glutathione dehydrogenase / alcohol dehydrogenase: adhC; acetaldehyde dehydrogenase / alcohol dehydrogenase: adhE; alcohol dehydrogenase, propanol-preferring: adhP; alcohol dehydrogenase: adhB.
cis-3-Chloroallyl aldehyde <=> cis-3-Chloro-2-propene-1-ol. cis-3-Chloro-2-propene-1-ol + NAD+ <=> cis-3-Chloroallyl aldehyde + NADH + H+ (R05234, EC 1.1.1.1). Catalysed by S-(hydroxymethyl)glutathione dehydrogenase / alcohol dehydrogenase: adhC; acetaldehyde dehydrogenase / alcohol dehydrogenase: adhE; alcohol dehydrogenase, propanol-preferring: adhP; alcohol dehydrogenase: adhB.
cis-2-Chloro-4-carboxymethylenebut-2-en-1,4-olide <=> 2-Chloromaleylacetate. cis-2-Chloro-4-carboxymethylenebut-2-en-1,4-olide + H2O <=> 2-Chloromaleylacetate (R05511, EC 3.1.1.45). Catalysed by carboxymethylenebutenolidase: P12B_c3101, P12B_c3102.
Reduced riboflavin <=> Riboflavin. Reduced riboflavin + NADP+ <=> Riboflavin + NADPH + H+ (R05707, EC 1.5.1.41). Catalysed by NAD(P)H-flavin reductase: P12B_c3966.
D-Sorbitol <=> Sorbitol 6-phosphate. Protein N(pi)-phospho-L-histidine + D-Sorbitol <=> Protein histidine + Sorbitol 6-phosphate (R05820, EC 2.7.1.198). Catalysed by glucitol/sorbitol PTS system EIIA component: srlB (P12B_c2805); glucitol/sorbitol PTS system EIIB component: srlE (P12B_c2804); glucitol/sorbitol PTS system EIIC component: srlA (P12B_c2803).
Sorbitol 6-phosphate <=> Sorbose 1-phosphate. Sorbitol 6-phosphate + NADP+ <=> Sorbose 1-phosphate + NADPH + H+ (R03234, EC 1.1.1.-). Catalysed by L-sorbose 1-phosphate reductase: P12B_c3024.
Sorbitol 6-phosphate <=> D-Fructose 6-phosphate. Sorbitol 6-phosphate + NAD+ <=> D-Fructose 6-phosphate + NADH + H+ (R07133, EC 1.1.1.140). Catalysed by sorbitol-6-phosphate 2-dehydrogenase: srlD (P12B_c2806).
L-Allothreonine <=> Glycine. L-Allothreonine <=> Glycine + Acetaldehyde (R06171, EC 4.1.2.48). Catalysed by threonine aldolase: ltaE.
(R,R)-Tartaric acid <=> 2-Hydroxy-3-oxosuccinate. (R,R)-Tartaric acid + NAD+ <=> 2-Hydroxy-3-oxosuccinate + NADH + H+ (R06180, EC 1.1.1.93). Catalysed by tartrate dehydrogenase/decarboxylase / D-malate dehydrogenase: ttuC.
Quinate <=> 3-Dehydroquinate. Quinate + NADP+ <=> 3-Dehydroquinate + NADPH + H+ (R06846, EC 1.1.1.282). Catalysed by quinate/shikimate dehydrogenase: aroE.
1-(1-Alkenyl)-sn-glycero-3-phosphoethanolamine <=> O-1-Alk-1-enyl-2-acyl-sn-glycero-3-phosphoethanolamine. O-1-Alk-1-enyl-2-acyl-sn-glycero-3-phosphoethanolamine + H2O <=> 1-(1-Alkenyl)-sn-glycero-3-phosphoethanolamine + Carboxylate (R07379, EC 3.1.1.4). Catalysed by phospholipase A1/A2: pldA.
(R)-Lipoate <=> Lipoyl-AMP. ATP + (R)-Lipoate <=> Diphosphate + Lipoyl-AMP (R07770, EC 6.3.1.20). Catalysed by lipoate---protein ligase: lplA.
4-Fluoromuconolactone <=> 2-Maleylacetate. 4-Fluoromuconolactone + H2O <=> 2-Maleylacetate + Hydrofluoric acid (R08121, EC 3.1.1.45). Catalysed by carboxymethylenebutenolidase: P12B_c3101, P12B_c3102.
N-Acetyl-D-galactosamine <=> N-Acetyl-D-galactosamine 6-phosphate. N-Acetyl-D-galactosamine + Protein N(pi)-phospho-L-histidine <=> N-Acetyl-D-galactosamine 6-phosphate + Protein histidine (R08366, EC 2.7.1.-). Catalysed by N-acetylgalactosamine PTS system EIIA component: agaF (P12B_c3252); N-acetylgalactosamine PTS system EIIB component: agaV (P12B_c3248); N-acetylgalactosamine PTS system EIIC component: agaW (P12B_c3249); N-acetylgalactosamine PTS system EIID component: agaE (P12B_c3251).
D-Galactosamine <=> D-Galactosamine 6-phosphate. D-Galactosamine + Protein N(pi)-phospho-L-histidine <=> D-Galactosamine 6-phosphate + Protein histidine (R08367, EC 2.7.1.-). Catalysed by N-acetylgalactosamine PTS system EIIA component: agaF; galactosamine PTS system EIIB component: agaB (P12B_c3256); galactosamine PTS system EIIC component: agaC (P12B_c3257); galactosamine PTS system EIID component: agaD (P12B_c3258).
Reduced riboflavin <=> Riboflavin. Reduced riboflavin + NAD+ <=> Riboflavin + NADH + H+ (R09750, EC 1.5.1.41). Catalysed by NAD(P)H-flavin reductase: P12B_c3966.
Linamarin <=> Acetone cyanohydrin. Linamarin + H2O <=> Acetone cyanohydrin + beta-D-Glucose (R10040, EC 3.2.1.21). Catalysed by beta-glucosidase: bglX.
Biotin sulfoxide <=> Biotin. Biotin sulfoxide + NADPH + H+ <=> Biotin + NADP+ + H2O (R10127, EC 1.-.-.-). Catalysed by biotin/methionine sulfoxide reductase: bisC (P12B_c3680).
Propane-1,2-diol <=> Hydroxyacetone. Propane-1,2-diol + NAD+ <=> Hydroxyacetone + NADH + H+ (R10717, EC 1.1.1.6). Catalysed by glycerol dehydrogenase: gldA.
L-Allothreonine <=> L-2-Amino-3-oxobutanoic acid. L-Allothreonine + NADP+ <=> L-2-Amino-3-oxobutanoic acid + NADPH + H+ (R10851, EC 1.1.1.381). Catalysed by 3-hydroxy acid dehydrogenase / malonic semialdehyde reductase: ydfG.
(S)-2-Aminobutanoate <=> 2-Oxobutanoate. (S)-2-Aminobutanoate + 2-Oxoglutarate <=> 2-Oxobutanoate + L-Glutamate (R10991, EC 2.6.1.42). Catalysed by branched-chain amino acid aminotransferase: ilvE.
(S)-2-Aminobutanoate <=> gamma-L-Glutamyl-L-2-aminobutyrate. ATP + L-Glutamate + (S)-2-Aminobutanoate <=> ADP + Orthophosphate + gamma-L-Glutamyl-L-2-aminobutyrate (R10993, EC 6.3.2.2). Catalysed by glutamate---cysteine ligase: gshA.
gamma-L-Glutamyl-L-2-aminobutyrate <=> Ophthalmate. ATP + gamma-L-Glutamyl-L-2-aminobutyrate + Glycine <=> ADP + Orthophosphate + Ophthalmate (R10994, EC 6.3.2.3). Catalysed by glutathione synthase: gshB.
(R)-Lipoate <=> Enzyme N6-(lipoyl)lysine. ATP + (R)-Lipoate + [Lipoyl-carrier protein]-L-lysine <=> Protein N6-(lipoyl)lysine + AMP + Diphosphate (R11143, EC 6.3.1.20). Catalysed by lipoate---protein ligase: lplA.
H. pylori KDO2-lipid IVA <=> Stearoyl-KDO2-lipid IVA. Octadecanoyl-[acyl-carrier protein] + H. pylori KDO2-lipid IVA <=> Stearoyl-KDO2-lipid IVA + Acyl-carrier protein (R12193, EC 2.3.1.-). Catalysed by Kdo2-lipid IVA lauroyltransferase/acyltransferase: htrB.
(R)-Lipoate <=> Lipoylprotein. ATP + (R)-Lipoate + Glycine cleavage system H <=> Lipoylprotein + AMP + Diphosphate (R12433, EC 6.3.1.20). Catalysed by lipoate---protein ligase: lplA.
Dihydrolipoate <=> Dihydrolipoyl-AMP. ATP + Dihydrolipoate <=> Dihydrolipoyl-AMP + Diphosphate (R12434). Catalysed by lipoate---protein ligase: lplA.
Daidzin <=> Daidzein. Daidzin + H2O <=> Daidzein + beta-D-Glucose (R13051, EC 3.2.1.21). Catalysed by beta-glucosidase: bglX.
Acyl-[acyl-carrier protein] + Malonyl-[acyl-carrier protein] <=> 3-Oxoacyl-[acyl-carrier protein] + CO2 + Acyl-carrier protein (R02768, EC 2.3.1.179, 2.3.1.41). Catalysed by 3-oxoacyl-[acyl-carrier-protein] synthase I: fabB; 3-oxoacyl-[acyl-carrier-protein] synthase II: fabF.

Other genes on the map:
atpB (P12B_c3876): ATP synthase A chain [K02108]
atpF (P12B_c3874): ATP synthase B chain [K02109]
atpE (P12B_c3875): ATP synthase C chain [K02110]
atpD (P12B_c3870): ATP synthase subunit beta [K02112; EC 7.1.2.2, 7.2.2.1]
atpH (P12B_c3873): ATP synthase delta chain [K02113]
atpC (P12B_c3869): ATP synthase epsilon chain [K02114]
atpG (P12B_c3871): ATP synthase gamma chain [K02115]
cyoC (P12B_c0442): Cytochrome o ubiquinol oxidase subunit 3 [K02299]
cyoD (P12B_c0441): Cytochrome O ubiquinol oxidase protein CyoD [K02300]
fucU (P12B_c2903): Fucose operon fucU protein [K02431; EC 5.1.3.29]
nagB (P12B_c0649): Glucosamine-6-phosphate deaminase [K02564; EC 3.5.99.6]
rfaC (P12B_c3750): Lipopolysaccharide heptosyltransferase I [K02841; EC 2.4.99.23]
rfaF (P12B_c3749): Lipopolysaccharide heptosyltransferase II [K02843; EC 2.4.99.24]
rfaG (P12B_c3759): Glycosyl transferase group 1 [K02844; EC 2.4.1.-]
waaL (P12B_c3751): O-antigen polymerase [K02847; EC 2.4.99.26]
waaP (P12B_c3758): Lipopolysaccharide core biosynthesis protein [K02848; EC 2.7.1.235]
waaQ (P12B_c3760): Lipopolysaccharide core biosynthesis protein [K02849; EC 2.4.99.25]
rfaY (P12B_c3755): Lipopolysaccharide core biosynthesis protein RfaY [K02850; EC 2.7.1.-]
rfaI (P12B_c3757): Lipopolysaccharide 3-alpha-galactosyltransferase [K03275; EC 2.4.1.-]
rfaJ (P12B_c3756): Lipopolysaccharide glucosyltransferase I [K03276; EC 2.4.1.-]
torC (P12B_c0983): Cytochrome c-type protein TorC [K03532]
torD (P12B_c0985): Chaperone protein torD [K03533]
ftsI (P12B_c0076): Peptidoglycan synthetase ftsI precursor [K03587; EC 3.4.16.4]
mtgA (P12B_c3325): Monofunctional biosynthetic peptidoglycan transglycosylase [K03814; EC 2.4.99.28]
P12B_c1998: NADH dehydrogenase [K03885; EC 1.6.5.9]
mrcB (P12B_c0136): Peptidoglycan synthetase [K05365; EC 2.4.99.28, 3.4.16.4]
mrcA (P12B_c3495): Peptidoglycan synthetase [K05366; EC 2.4.99.28, 3.4.16.4]
pbpC (P12B_c2619): Penicillin-binding protein 1C (PBP-1c) (PBP1c) [K05367; EC 2.4.99.28]
mrdA (P12B_c0618): Penicillin-binding protein 2 [K05515; EC 3.4.16.4]
dacA (P12B_c0615): Penicillin-binding protein 5 [K07258; EC 3.4.16.4]
dacC (P12B_c0824): Penicillin-binding protein 6 [K07258; EC 3.4.16.4]
dacD (P12B_c2115): Serine-type D-Ala-D-Ala carboxypeptidase [K07258; EC 3.4.16.4]
dacB (P12B_c3298): D-alanyl-D-alanine carboxypeptidase/D-alanyl-D-alanine-endopeptidase [K07259; EC 3.4.16.4, 3.4.21.-]
yecK (P12B_c1212): Cytochrome c-type protein torY [K07821]
P12B_c2542: hypothetical protein [K21469; EC 3.4.16.4]
P12B_c3275: hypothetical protein [K24843]

Modules complete in this genome:
Valine/isoleucine biosynthesis, pyruvate => valine / 2-oxobutanoate => isoleucine (M00019)
Serine biosynthesis, glycerate-3P => serine (M00020)
Cysteine biosynthesis, serine => cysteine (M00021)
Tryptophan biosynthesis, chorismate => tryptophan (M00023)
Phenylalanine biosynthesis, chorismate => phenylpyruvate => phenylalanine (M00024)
Tyrosine biosynthesis, chorismate => HPP => tyrosine (M00025)
GABA (gamma-Aminobutyrate) shunt (M00027)
Riboflavin biosynthesis, plants and bacteria, GTP => riboflavin/FMN/FAD (M00125)
Tetrahydrofolate biosynthesis, GTP => THF (M00126)
Fumarate reductase, prokaryotes (M00150)
C10-C20 isoprenoid biosynthesis, bacteria (M00364)
Histidine biosynthesis, PRPP => histidine (M00026)
Ornithine biosynthesis, glutamate => ornithine (M00028)
De novo purine biosynthesis, PRPP + glutamine => IMP (M00048)
Adenine ribonucleotide biosynthesis, IMP => ADP,ATP (M00049)
Guanine ribonucleotide biosynthesis, IMP => GDP,GTP (M00050)
De novo pyrimidine biosynthesis, glutamine (+ PRPP) => UMP (M00051)
Pyrimidine ribonucleotide biosynthesis, UMP => UDP/UTP,CDP/CTP (M00052)
Deoxyribonucleotide biosynthesis, ADP/GDP/CDP/UDP => dATP/dGTP/dCTP/dUTP (M00053)
beta-Oxidation, acyl-CoA synthesis (M00086)
Polyamine biosynthesis, arginine => agmatine => putrescine => spermidine (M00133)
GABA biosynthesis, prokaryotes, putrescine => GABA (M00136)
KDO2-lipid A biosynthesis, Raetz pathway, LpxL-LpxM type (M00060)
Glucuronate degradation, glucuronate => pyruvate + glyceraldehyde-3P (M00061)
CMP-KDO biosynthesis, ribulose-5P => CMP-KDO (M00063)
ADP-LDmanHep biosynthesis, sedoheptulose-7P => ADP-LDmanHep (M00064)
NADH:quinone oxidoreductase, prokaryotes (M00144)
Succinate dehydrogenase, prokaryotes (M00149)
Citrate cycle, first carbon oxidation, oxaloacetate => 2-oxoglutarate (M00010)
Citrate cycle, second carbon oxidation, 2-oxoglutarate => oxaloacetate (M00011)
Glyoxylate cycle (M00012)
Glycolysis, core module involving three-carbon compounds (M00002)
Gluconeogenesis, oxaloacetate => fructose-6P (M00003)
Pentose phosphate pathway (Pentose phosphate cycle) (M00004)
PRPP biosynthesis, ribose-5P => PRPP (M00005)
Pentose phosphate pathway, oxidative phase, glucose-6P => ribulose-5P (M00006)
Glycolysis (Embden-Meyerhof pathway), glucose => pyruvate (M00001)
NAD biosynthesis, aspartate => quinolinate => NAD (M00115)
Menaquinone biosynthesis, chorismate (+ polyprenyl-PP) => menaquinol (M00116)
Ubiquinone biosynthesis, prokaryotes, chorismate (+ polyprenyl-PP) => ubiquinol (M00117)
Glutathione biosynthesis, glutamate => glutathione (M00118)
Pantothenate biosynthesis, valine/L-aspartate => pantothenate (M00119)
Pentose phosphate pathway, non-oxidative phase, fructose-6P => ribose-5P (M00007)
Entner-Doudoroff pathway, glucose-6P => glyceraldehyde-3P + pyruvate (M00008)
Citrate cycle (TCA cycle, Krebs cycle) (M00009)
Proline biosynthesis, glutamate => proline (M00015)
Lysine biosynthesis, succinyl-DAP pathway, aspartate => lysine (M00016)
Methionine biosynthesis, aspartate => homoserine => methionine (M00017)
Threonine biosynthesis, aspartate => homoserine => threonine (M00018)
Coenzyme A biosynthesis, pantothenate => CoA (M00120)
Heme biosynthesis, plants and bacteria, glutamate => heme (M00121)
Biotin biosynthesis, pimeloyl-ACP/CoA => biotin (M00123)
Pyridoxal phosphate biosynthesis, erythrose-4P => pyridoxal-P (M00124)
C5 isoprenoid biosynthesis, non-mevalonate pathway (M00096)
Assimilatory sulfate reduction, sulfate => H2S (M00176)
Trans-cinnamate degradation, trans-cinnamate => acetyl-CoA (M00545)
UDP-Glc biosynthesis, Glc => UDP-Glc (M00549)
Ascorbate degradation, ascorbate => D-xylulose-5P (M00550)
Galactonate degradation, De Ley-Doudoroff pathway, galactonate => glycerate-3P (M00552)
Betaine biosynthesis, choline => betaine (M00555)
Glycine cleavage system (M00621)
Galactose degradation, Leloir pathway, galactose => alpha-D-glucose-1P (M00632)
Und-P-alpha-L-Ara4N biosynthesis, UDP-Glc => UDP-L-Ara4FN => Und-P-alpha-L-Ara4N (M00761)
Cytochrome o ubiquinol oxidase (M00417)
UDP-Gal biosynthesis, Gal => UDP-Gal (M00554)
Dissimilatory nitrate reduction, nitrate => ammonia (M00530)
Isoleucine biosynthesis, threonine => 2-oxobutanoate => isoleucine (M00570)
Pimeloyl-ACP biosynthesis, BioC-BioH pathway, malonyl-ACP => pimeloyl-ACP (M00572)
Galacturonate degradation, bacteria, galacturonate => pyruvate + glyceraldehyde-3P (M00631)
Phosphate acetyltransferase-acetate kinase pathway, acetyl-CoA => acetate (M00579)
Leucine biosynthesis, 2-oxoisovalerate => 2-oxoisocaproate (M00432)
Fatty acid biosynthesis, initiation (M00082)
Fatty acid biosynthesis, elongation (M00083)
CAM (Crassulacean acid metabolism), dark (M00168)
Pyruvate oxidation, pyruvate => acetyl-CoA (M00307)
Phosphatidylethanolamine (PE) biosynthesis, PA => PS => PE (M00093)
Arginine biosynthesis, ornithine => arginine (M00844)
Siroheme biosynthesis, glutamyl-tRNA => siroheme (M00846)
Glycogen degradation, glycogen => glucose-6P (M00855)
Glycogen biosynthesis, glucose-1P => glycogen/starch (M00854)
Arginine succinyltransferase pathway, arginine => glutamate (M00879)
Lipoic acid biosynthesis, plants and bacteria, octanoyl-ACP => dihydrolipoyl-E2/H (M00881)
Molybdenum cofactor biosynthesis, GTP => molybdenum cofactor (M00880)
Phenylacetate degradation, phenylaxetate => acetyl-CoA/succinyl-CoA (M00878)
Pyrimidine deoxyribonucleotide biosynthesis, UDP => dTTP (M00938)
Pyrimidine degradation, uracil => 3-hydroxypropanoate (M00939)
UDP-L-FucNAc biosynthesis, UDP-GlcNAc => UDP-L-FucNAc (M00923)
Proline degradation, proline => glutamate (M00970)
Lysine degradation, bacteria, L-lysine => succinate (M00956)
Guanine ribonucleotide degradation, GMP => Urate (M00959)
UDP-GlcNAc biosynthesis, prokaryotes, Fru-6P => UDP-GlcNAc (M00909)
Adenine ribonucleotide degradation, AMP => Urate (M00958)
Thiamine salvage pathway, HMP/HET => TMP (M00899)
Ubiquinone biosynthesis, O2-independent, prokaryotes, chorismate (+ polyprenyl-PP) => ubiquinol (M00989)
UDP-MurNAc biosynthesis, Fru-6P => UDP-MurNAc (M00995)
GDP-L-Fuc biosynthesis, GDP-Man => GDP-L-Fuc (M01016)
PreQ1 biosynthesis, GTP => 7-Aminomethyl-7-deazaguanine (M00988)
UDP-ManNAcA biosynthesis, UDP-GlcNAc => UDP-ManNAcA (M01014)
dTDP-D-Fuc4NAc biosynthesis, Glc-1P => dTDP-D-Fuc4NAc (M01025)
Methylcitrate cycle (M00982)
GDP-Man biosynthesis, Fru-6P => GDP-Man (M01000)

Related pathways:
Glycolysis / Gluconeogenesis; Citrate cycle (TCA cycle); Pentose phosphate pathway; Pentose and glucuronate interconversions; Fructose and mannose metabolism; Galactose metabolism; Ascorbate and aldarate metabolism; Fatty acid biosynthesis; Fatty acid degradation; Secondary bile acid biosynthesis; Ubiquinone and other terpenoid-quinone biosynthesis; Oxidative phosphorylation; Arginine biosynthesis; Purine metabolism; Pyrimidine metabolism; Alanine, aspartate and glutamate metabolism; Glycine, serine and threonine metabolism; Monobactam biosynthesis; Cysteine and methionine metabolism; Valine, leucine and isoleucine degradation; Valine, leucine and isoleucine biosynthesis; Lysine biosynthesis; Lysine degradation; Arginine and proline metabolism; Carbapenem biosynthesis; Histidine metabolism; Tyrosine metabolism; Phenylalanine metabolism; Chlorocyclohexane and chlorobenzene degradation; Benzoate degradation; Fluorobenzoate degradation; Tryptophan metabolism; Phenylalanine, tyrosine and tryptophan biosynthesis; Novobiocin biosynthesis; beta-Alanine metabolism; Taurine and hypotaurine metabolism; Phosphonate and phosphinate metabolism; Selenocompound metabolism; Cyanoamino acid metabolism; D-Amino acid metabolism; Glutathione metabolism; Starch and sucrose metabolism; Other glycan degradation; Amino sugar and nucleotide sugar metabolism; Streptomycin biosynthesis; Polyketide sugar unit biosynthesis; Acarbose and validamycin biosynthesis; Lipopolysaccharide biosynthesis; O-Antigen nucleotide sugar biosynthesis; O-Antigen repeat unit biosynthesis; Exopolysaccharide biosynthesis; Peptidoglycan biosynthesis; Teichoic acid biosynthesis; Glycerolipid metabolism; Inositol phosphate metabolism; Glycerophospholipid metabolism; Ether lipid metabolism; alpha-Linolenic acid metabolism; Sphingolipid metabolism; Pyruvate metabolism; Dioxin degradation; Xylene degradation; Toluene degradation; Chloroalkane and chloroalkene degradation; Naphthalene degradation; Aminobenzoate degradation; Glyoxylate and dicarboxylate metabolism; Nitrotoluene degradation; Propanoate metabolism; Styrene degradation; Butanoate metabolism; C5-Branched dibasic acid metabolism; One carbon pool by folate; Methane metabolism; Carbon fixation by Calvin cycle; Other carbon fixation pathways; Thiamine metabolism; Riboflavin metabolism; Vitamin B6 metabolism; Nicotinate and nicotinamide metabolism; Pantothenate and CoA biosynthesis; Biotin metabolism; Lipoic acid metabolism; Folate biosynthesis; Porphyrin metabolism; Terpenoid backbone biosynthesis; Pinene, camphor and geraniol degradation; Nitrogen metabolism; Sulfur metabolism; Caprolactam degradation; Degradation of flavonoids; Biosynthesis of various plant secondary metabolites; Biosynthesis of unsaturated fatty acids; Biosynthesis of siderophore group nonribosomal peptides
